VITAMIN B2 METABOLISM in an organism or community that the file does not name
Subsystem of model_iCHO2291 (LewisLabUCSD/iCHO3K), a genome-scale metabolic model of an organism or community that the file does not name. It holds 6 reactions and 10 genes.

reaction | equation | compartment | EC | gene rule | PMID
FAD diphosphatase | H2O + Flavin adenine dinucleotide oxidized -> 2 proton + AMP(2-) + FMN | cytosol | 3.6.1.9 | 100750518 | -
acid phosphatase (FMN) | H2O + FMN -> hydrogenphosphate + Riboflavin | cytosol | 3.1.3.2 | (100773599) or (100763644) | -
riboflavin kinase | ATP(4-) + Riboflavin -> proton + ADP(3-) + FMN | cytosol | 2.7.1.26 | 100767410 | -
FMN adenylyltransferase | ATP(4-) + proton + FMN -> Diphosphate(3-) + Flavin adenine dinucleotide oxidized | cytosol | 2.7.7.2 | 100774575 | -
FAD diphosphatase | H2O + Flavin adenine dinucleotide oxidized -> 2 proton + AMP(2-) + FMN | extracellular space | 3.6.1.9 | 100750518 | -
ferroxidase | O2 + 4 proton + 4 Fe2+ -> 2 H2O + 4 Fe3+ | cytosol | 1.16.3.1 | (100753849) or (100753439) or (100689102 and (100753846 or 100764157)) | -

Genes: 100773599, 100763644, 100750518, 100753849, 100753439, 100689102, 100753846, 100764157, 100774575, 100767410